Pathway: beta-Lactam resistance - Plantactinospora sp. KBS50
KEGG pathway plk01501
Organism: Plantactinospora sp. KBS50 (Prokaryotes > Bacteria > Actinomycetota > Plantactinospora)
Derived from the reference map by orthology, which does not show that the pathway is active here.
Class: Human Diseases > Drug resistance: antimicrobial

[Interactions and regulation (reference wiring, genes placed by orthology)]
  beta-Lactam antibiotics inhibits CIK06_20370 [ftsI].
  beta-Lactam antibiotics indirectly activates CIK06_04635 [oppA] group (CIK06_04635 [oppA], CIK06_04765 [oppA], CIK06_04640 [oppB], CIK06_04760 [oppB], CIK06_04645 [oppC], CIK06_04755 [oppC], CIK06_04650 [oppD], CIK06_04750 [oppD], CIK06_23715 [oppD], CIK06_04655 [oppF], CIK06_04745 [oppF], CIK06_23710 [oppF]).
  beta-Lactam antibiotics activates CIK06_25045 [blaR1].
  CIK06_25045 [blaR1] inhibits CIK06_25040 [blaI].
  CIK06_04635 [oppA] group indirectly activates CIK06_06535 [nagZ]/CIK06_21390 [nagZ].
  CIK06_06535 [nagZ]/CIK06_21390 [nagZ] indirectly inhibits CIK06_25040 [blaI].

[Genes]
  CIK06_06535: glycoside hydrolase [K01207; EC 3.2.1.52]
  CIK06_21390: glycoside hydrolase family 3 [K01207; EC 3.2.1.52]
  CIK06_04635: peptide ABC transporter substrate-binding protein [K15580]
  CIK06_04765: 4-phytase [K15580]
  CIK06_04640: ABC transporter permease [K15581]
  CIK06_04760: ABC transporter permease [K15581]
  CIK06_04645: peptide ABC transporter permease [K15582]
  CIK06_04755: peptide ABC transporter permease [K15582]
  CIK06_04650: methionine ABC transporter ATP-binding protein [K15583]
  CIK06_04750: methionine ABC transporter ATP-binding protein [K15583]
  CIK06_23715: methionine ABC transporter ATP-binding protein [K15583]
  CIK06_04655: peptide ABC transporter ATP-binding protein [K10823]
  CIK06_04745: peptide ABC transporter ATP-binding protein [K10823]
  CIK06_23710: peptide ABC transporter ATP-binding protein [K10823]
  CIK06_25045: peptidase M48 [K02172]
  CIK06_25040: penicillinase repressor [K02171]
  CIK06_20370: penicillin-binding protein [K03587; EC 3.4.16.4]
